Histidine metabolism in an organism or community that the file does not name
Subsystem of bg11-EX_photon_e:706.676-6_a_sunrise_30Context_Model (extrevaro/e-merlin), a genome-scale metabolic model of an organism or community that the file does not name. It holds 11 reactions and 13 genes.
The model file names no subsystems; reactions are grouped by the subsystem or pathway that their identifiers have in BiGG, VMH, KEGG or MetaCyc, so a group may be only a fragment of its pathway.

reaction | equation | compartment | EC | gene rule | PMID
Imidazole acetaldeyde dehydrogenase | H2O + NAD+ + Imidazole-4-acetaldehyde → 2 H+ + NADH + Imidazole-4-acetate | cytosol | 1.2.1.3 | SGL_RS15360 | -
Phosphoribosylpyrophosphate synthetase | ATP C10H12N5O13P3 + Alpha-D-Ribose 5-phosphate ⇌ H+ + 5-Phospho-alpha-D-ribose 1-diphosphate + AMP C10H12N5O7P | cytosol | 2.7.6.1 | SGL_RS15555 | -
ATP phosphoribosyltransferase | ATP C10H12N5O13P3 + 5-Phospho-alpha-D-ribose 1-diphosphate → Diphosphate + 1-(5-Phosphoribosyl)-ATP | cytosol | 2.4.2.17 | SGL_RS16845 and SGL_RS17420 | -
Phosphoribosyl-ATP pyrophosphatase | H2O + 1-(5-Phosphoribosyl)-ATP → H+ + Diphosphate + 1-(5-Phosphoribosyl)-AMP | cytosol | 3.6.1.31 | SGL_RS18375 | -
Phosphoribosyl-AMP cyclohydrolase | H2O + 1-(5-Phosphoribosyl)-AMP → 1-(5-Phosphoribosyl)-5-[(5-phosphoribosylamino)methylideneamino]imidazole-4-carboxamide | cytosol | 3.5.4.19 | SGL_RS18375 | -
1-(5-phosphoribosyl)-5-[(5-phosphoribosylamino)methylideneamino)imidazole-4-carboxamide isomerase | 1-(5-Phosphoribosyl)-5-[(5-phosphoribosylamino)methylideneamino]imidazole-4-carboxamide → 5-[(5-phospho-1-deoxyribulos-1-ylamino)methylideneamino]-1-(5-phosphoribosyl)imidazole-4-carboxamide | cytosol | 5.3.1.16 | SGL_RS17225 | -
Imidazole-glycerol-3-phosphate synthase | L-Glutamine + 5-[(5-phospho-1-deoxyribulos-1-ylamino)methylideneamino]-1-(5-phosphoribosyl)imidazole-4-carboxamide → H+ + 5-Amino-1-(5-Phospho-D-ribosyl)imidazole-4-carboxamide + L-Glutamate + D-erythro-1-(Imidazol-4-yl)glycerol 3-phosphate | cytosol | 2.4.2.-, 4.1.3.-, 4.3.2. | SGL_RS10250 or SGL_RS15330 | -
Imidazoleglycerol-phosphate dehydratase | D-erythro-1-(Imidazol-4-yl)glycerol 3-phosphate → H2O + 3-(Imidazol-4-yl)-2-oxopropyl phosphate | cytosol | 4.2.1.19 | SGL_RS15395 | -
Histidinol-phosphate transaminase | L-Glutamate + 3-(Imidazol-4-yl)-2-oxopropyl phosphate → 2-Oxoglutarate + L-Histidinol phosphate | cytosol | 2.6.1.9 | SGL_RS08515 | -
Histidinol-phosphatase | H2O + L-Histidinol phosphate → Phosphate + L-Histidinol | cytosol | 3.1.3.15 | SGL_RS15280 | -
Histidinol dehydrogenase | H2O + 2 NAD+ + L-Histidinol → 3 H+ + 2 NADH + L-Histidine | cytosol | 1.1.1.23 | SGL_RS03870 or SGL_RS04465 | -